1309.331 (emmamglass/Bacterial_Pathogens_GENRE_Database): Xylene degradation
Organism: Streptococcus mutans
3 reactions and 2 genes.
The model file names no subsystems; reactions are grouped by the subsystem or pathway that their identifiers have in BiGG, VMH, KEGG or MetaCyc, so a group may be only a fragment of its pathway.
Gene identifiers with a prefix, such as smu:SMU_1087, appear to be sequence matches in KEGG and can belong to other species.

- 2-Hydroxy-5-methyl-cis,cis-muconate ⇌ 2-Oxo-5-methyl-cis-muconate in the cytosol. 2-Hydroxy-5-Methyl-Cis,Cis-Muconate 2-Oxo-5-Methyl-Cis-Muconate Isomerase (EC 5.3.2.-), encoded by smu:SMU_1087.
- 4-Methylcatechol + O2 → 2-Hydroxy-5-methyl-cis,cis-muconic semialdehyde + H+ in the cytosol. 4-Methylcatechol:oxygen 2,3-oxidoreductase(decyclizing) (EC 1.13.11.2), encoded by ecas:ECBG_01523.
- 3-Methylcatechol + O2 → 2-Hydroxy-6-oxo-hept-2,4-dienoate + H+ in the cytosol. 3-Methylcatechol:oxygen 2,3-oxidoreductase(decyclizing) (EC 1.13.11.2), encoded by ecas:ECBG_01523.